# De Novo Triacylglycerol Biosynthesis TG(20:3(8Z,11Z,14Z)/18:3(9Z,12Z,15Z)/22:6(4Z,7Z,10Z,13Z,16Z,19Z)) (SMP0035064, PW035966)

Organism: Homo sapiens
Category: Metabolic

## Summary
A triglyceride (TG, triacylglycerol, TAG, or triacylglyceride) is an ester derived from glycerol and three fatty acids. Triglycerides are the main constituents of body fat in humans and other animals, as well as vegetable fat. They are also present in the blood to enable the bidirectional transference of adipose fat and blood glucose from the liver, and are a major component of human skin oils. (Wikipedia) De novo biosynthesis of triglycerides is also known as the phosphatidic acid pathway, and it is mainly associated with the liver and adipose tissue. All membrane-localized enzymes are coloured dark green in the image. First, dihydroxyacetone phosphate (or glycerone phosphate) from glycolysis is used by the cytosolic enzyme glycerol-3-phosphate dehydrogenase [NAD(+)] to synthesize sn-glycerol 3-phosphate. Second, the mitochondrial outer membrane enzyme glycerol-3-phosphate acyltransferase esterifies an acyl-group to the sn-1 position of sn-glycerol 3-phosphate to form 1-acyl-sn-glycerol 3-phosphate (lysophosphatidic acid or LPA). The next three steps are localized to the endoplasmic reticulum membrane. The enzyme 1-acyl-sn-glycerol-3-phosphate acyltransferase converts LPA into phosphatidic acid (1,2-diacyl-sn-glycerol 3-phosphate) by esterifying an acyl-group to the sn-2 position of the glycerol backbone. Next, magnesium-dependent phosphatidate phosphatase catalyzes the conversion of phosphatidic acid into diacylglycerol. Last, the enzyme diacylglycerol O-acyltransferase synthesizes triacylglycerol from diacylglycerol and a fatty acyl-CoA.

## Reactions and transport
1. NADH + Dihydroxyacetone phosphate + Hydrogen Ion => NAD + Glycerol 3-phosphate; catalyst: Glycerol-3-phosphate dehydrogenase [NAD(+)], cytoplasmic (GPD1)
2. Dihomo-gamma-Linolenoyl-CoA + Glycerol 3-phosphate => Coenzyme A + LPA(20:3(8Z,11Z,14Z)/0:0); catalyst: Glycerol-3-phosphate acyltransferase 1, mitochondrial (GPAM)
3. alpha-Linolenoyl-CoA + LPA(20:3(8Z,11Z,14Z)/0:0) => Coenzyme A + PA(20:3(8Z,11Z,14Z)/18:3(9Z,12Z,15Z)); catalyst: 1-acyl-sn-glycerol-3-phosphate acyltransferase alpha (AGPAT1)
4. Water + PA(20:3(8Z,11Z,14Z)/18:3(9Z,12Z,15Z)) => DG(20:3(8Z,11Z,14Z)/18:3(9Z,12Z,15Z)/0:0) + Phosphate; catalyst: Phosphatidate phosphatase LPIN1 (LPIN1)
5. DG(20:3(8Z,11Z,14Z)/18:3(9Z,12Z,15Z)/0:0) + Docosahexaenoyl-CoA => Coenzyme A + TG(20:3(8Z,11Z,14Z)/18:3(9Z,12Z,15Z)/22:6(4Z,7Z,10Z,13Z,16Z,19Z)); catalyst: Diacylglycerol O-acyltransferase 1 (DGAT1)

## Linked pathways
Glycolysis via Dihydroxyacetone phosphate

## Proteins
Glycerol-3-phosphate acyltransferase 1, mitochondrial (GPAM, Q9HCL2); Glycerol-3-phosphate dehydrogenase [NAD(+)], cytoplasmic (GPD1, P21695); 1-acyl-sn-glycerol-3-phosphate acyltransferase alpha (AGPAT1, Q99943); Diacylglycerol O-acyltransferase 1 (DGAT1, O75907); Phosphatidate phosphatase LPIN1 (LPIN1, Q14693)

## Metabolites
Coenzyme A; DG(20:3(8Z,11Z,14Z)/18:3(9Z,12Z,15Z)/0:0); Dihomo-gamma-Linolenoyl-CoA; Dihydroxyacetone phosphate; Docosahexaenoyl-CoA; Glycerol 3-phosphate; Hydrogen Ion; LPA(20:3(8Z,11Z,14Z)/0:0); NAD; NADH; PA(20:3(8Z,11Z,14Z)/18:3(9Z,12Z,15Z)); Phosphate; TG(20:3(8Z,11Z,14Z)/18:3(9Z,12Z,15Z)/22:6(4Z,7Z,10Z,13Z,16Z,19Z)); Water; alpha-Linolenoyl-CoA

## References
PMID 18238778, PMID 21873652, PMID 16214399, PMID 8944226, PMID 24549054, PMID 7772607, PMID 14702039, PMID 17974005